PlantCoreMetabolism v1.3.0 (Toepfer-Lab/Anatomical_Constraints_C4): genome-scale metabolic model of an organism or community that the file does not name
File c3_model.xml in the GitHub repository Toepfer-Lab/Anatomical_Constraints_C4.

The model has 896 reactions, 861 metabolites and 0 genes. Metabolites by compartment: plastid 315, cytoplasm 252, mitochondrion 124, biomass 55, peroxisome 46, vacuole 39, extracellular 14, endoplasmic reticulum 6, mitochondrion innermembrane interacting with cristal space 4, mitochondrion innermembrane interacting with inter membrane space 4, thylakoid 1, mitochondrial intermembrane space 1.

Subsystems (reactions, genes):
- Reactions with no subsystem: 395, 0
- fattyacidbiosynthesis: 60, 0
- biosynthesisofphenolics: 24, 0
- gluconeogenesis: 23, 0
- TCAcyclevariationIV: 23, 0
- tRNAchargingpathway: 20, 0
- glycolysisI: 20, 0
- glycolysisIV(plantcytosol): 18, 0
- Calvin-Benson-Basshamcycle: 18, 0
- TCAcyclevariationIII(eukaryotic): 17, 0
- Exchange and demand reactions: 16, 0
- formaldehydeassimilationIII(dihydroxyacetonecycle): 16, 0
- Rubiscoshunt: 14, 0
- formylTHFbiosynthesisI: 13, 0
- glyoxylatecycle: 12, 0
- formylTHFbiosynthesisII: 12, 0
- folatetransformations: 11, 0
- histidinebiosynthesis: 10, 0
- superpathwayofglyoxylatecycle: 9, 0
- guanosinenucleotidesless thanigreater thandenovoless than/igreater thanbiosynthesis: 9, 0
- sucrosedegradationIII: 9, 0
- photorespiration: 9, 0
- lysinebiosynthesisVI: 8, 0
- aerobicrespiration--electrondonorII: 8, 0
- purinedegradationII(anaerobic): 8, 0
- aspartatedegradationII: 8, 0
- argininebiosynthesisII(acetylcycle): 7, 0
- aerobicrespiration--electrondonorIII: 7, 0
- leucinebiosynthesis: 7, 0
- chorismatebiosynthesis: 7, 0
- adenosinenucleotidesless thanigreater thandenovoless than/igreater thanbiosynthesis: 7, 0
- ascorbateglutathionecycle: 7, 0
- chlorophyllcycle: 7, 0
- tryptophanbiosynthesis: 6, 0
- starchbiosynthesis: 6, 0
- isoleucinebiosynthesisI(fromthreonine): 6, 0
- glyoxylatecycle, TCAcyclevariationIII(eukaryotic), TCAcyclevariationIV: 6, 0
- pentosephosphatepathway(non-oxidativebranch): 6, 0
- valinedegradationI: 6, 0
- citrullinebiosynthesis: 6, 0
- argininedegradationVI(arginase2pathway): 6, 0
- leucinedegradationI: 6, 0
- pentosephosphatepathway(oxidativebranch): 6, 0
- prolinebiosynthesisII(fromarginine): 6, 0
- Phosphatidylglycerolbiosynthesis: 6, 0
- argininebiosynthesisIII: 5, 0
- isoleucinebiosynthesisIV: 5, 0
- 5-aminoimidazoleribonucleotidebiosynthesisII: 5, 0
- ureacycle: 5, 0
- pyrimidineribonucleotidesinterconversion: 5, 0
- tyrosinedegradationI: 5, 0
- inosine-5'-phosphatebiosynthesisII: 5, 0
- nitratereductionII(assimilatory): 5, 0
- C4photosyntheticcarbonassimilationcycle: 5, 0
- isoleucinedegradationI: 5, 0
- oxidativeethanoldegradationI: 5, 0
- GDP-glucosebiosynthesis: 5, 0
- sucrosebiosynthesis: 5, 0
- starchdegradation: 5, 0
- prolinebiosynthesisIII: 5, 0
- prolinebiosynthesisI: 5, 0
- valinebiosynthesis: 5, 0
- ammoniaassimilationcycleII: 5, 0
- oxidativeethanoldegradationIII: 5, 0
- glycolysisI, gluconeogenesis, glycolysisIV(plantcytosol), formaldehydeassimilationIII(dihydroxyacetonecycle), Calvin-Benson-Basshamcycle: 4, 0
- xanthophyllcycle, antheraxanthinandviolaxanthinbiosynthesis: 4, 0
- antheraxanthinandviolaxanthinbiosynthesis: 4, 0
- xanthophyllcycle: 4, 0
- cholinebiosynthesisI: 4, 0
- NAD/NADHphosphorylationanddephosphorylation: 4, 0
- alaninedegradationII(toD-lactate): 4, 0
- glutamatedegradationIV: 4, 0
- colanicacidbuildingblocksbiosynthesis: 4, 0
- GDP-mannosebiosynthesisI: 4, 0
- GDP-mannosebiosynthesisII: 4, 0
- &beta: 4, 0
- -alaninebiosynthesisII: 4, 0
- β-alaninebiosynthesisII: 4, 0
- cysteinebiosynthesisI: 4, 0
- Rubiscoshunt, glycolysisI, gluconeogenesis, glycolysisIV(plantcytosol): 4, 0
- pentosephosphatepathway(non-oxidativebranch), Rubiscoshunt, pentosephosphatepathway(partial), formaldehydeassimilationIII(dihydroxyacetonecycle), Calvin-Benson-Basshamcycle: 4, 0
- pentosephosphatepathway(partial): 4, 0
- inosine-5'-phosphatebiosynthesisII, inosine-5'-phosphatebiosynthesisI: 4, 0
- inosine-5'-phosphatebiosynthesisI: 4, 0
- nitratereductionVI(assimilatory): 4, 0
- homoserinebiosynthesis: 4, 0
- argininedegradationI(arginasepathway): 4, 0
- uridine-5'-phosphatebiosynthesis: 4, 0
- purinedegradationIII(anaerobic): 4, 0
- glycogendegradationI: 4, 0
- glucoseandglucose-1-phosphatedegradation: 4, 0
- argininebiosynthesisIV: 4, 0
- folatepolyglutamylationI: 4, 0
- aspartatedegradationII, gluconeogenesis, superpathwayofglyoxylatecycle, glyoxylatecycle, TCAcyclevariationIII(eukaryotic), TCAcyclevariationIV: 4, 0
- aspartatedegradationII, glutamatedegradationII, TCAcyclevariationIV: 4, 0
- glutamatedegradationII: 4, 0
- argininebiosynthesisIII, ornithinebiosynthesis, argininebiosynthesisII(acetylcycle): 3, 0
- ornithinebiosynthesis: 3, 0
- phosphatidylcholinebiosynthesisII: 3, 0
- alaninedegradationII(toD-lactate), alaninebiosynthesisII: 3, 0
- alaninebiosynthesisII: 3, 0
- isoleucinebiosynthesisI(fromthreonine), isoleucinebiosynthesisIV: 3, 0
- serinebiosynthesis: 3, 0
- tyrosinebiosynthesisII: 3, 0
- fattyacidbiosynthesisinitiationI: 3, 0
- removalofsuperoxideradicals: 3, 0
- salvagepathwaysofpurinenucleosidesII(plant): 3, 0
- methioninebiosynthesisI: 3, 0
- cyanatedegradation: 3, 0
- lysinedegradationII: 3, 0
- argininebiosynthesisI: 3, 0
- phenylalaninebiosynthesisII: 3, 0
- sulfatereductionII(assimilatory): 3, 0
- glutathioneredoxreactionsI: 3, 0
- formaldehydeoxidationV(tetrahydrofolatepathway): 3, 0
- galactosedegradationII: 3, 0
- UDP-D-glucuronatebiosynthesis(fromless thanigreater thanmyoless than/igreater than-inositol): 3, 0
- tetrahydrofolatebiosynthesisI: 3, 0
- formylTHFbiosynthesisI, formylTHFbiosynthesisII, folatetransformations, glycinebiosynthesisI, purinedegradationII(anaerobic), folatepolyglutamylationI, photorespiration: 3, 0
- glycinebiosynthesisI: 3, 0
- photosynthesislightreactions: 3, 0
- nitratereductionII(assimilatory), glutaminebiosynthesis, ammoniaassimilationcycleII, nitratereductionVI(assimilatory): 3, 0
- glutaminebiosynthesis: 3, 0
- tyrosinebiosynthesisI: 3, 0
- methioninebiosynthesisII: 3, 0
- aerobicrespiration--electrondonorIII, aerobicrespiration--electrondonorII, NADHtocytochromeless_thanigreater_thanboless_than/igreater_thanoxidaseelectrontransfer, NADHtocytochromeless_thanigreater_thanbdless_than/igreater_thanoxidaseelectrontransfer, NAD/NADHphosphorylationanddephosphorylation: 2, 0
- NADHtocytochromeless thanigreater thanbdless than/igreater thanoxidaseelectrontransfer: 2, 0
- NADHtocytochromeless thanigreater thanboless than/igreater thanoxidaseelectrontransfer: 2, 0
- Rubiscoshunt, Calvin-Benson-Basshamcycle: 2, 0
- superpathwayofglyoxylatecycle, TCAcyclevariationIII(eukaryotic), TCAcyclevariationIV: 2, 0
- methylerythritolphosphatepathway: 2, 0
- starchbiosynthesis, glycogenbiosynthesisI(fromADP-D-Glucose): 2, 0
- glycogenbiosynthesisI(fromADP-D-Glucose): 2, 0
- less thanigreater thanmyoless than/igreater than-inositolbiosynthesis: 2, 0
- glutamatedegradationIV, 4-aminobutyratedegradationI: 2, 0
- 4-aminobutyratedegradationI: 2, 0
- CDP-diacylglycerolbiosynthesisII: 2, 0
- GDP-mannosemetabolism: 2, 0
- ascorbatebiosynthesisI(L-galactosepathway): 2, 0
- pyrimidineribonucleotidesinterconversion, salvagepathwaysofpyrimidineribonucleotides: 2, 0
- salvagepathwaysofpyrimidineribonucleotides: 2, 0
- lysinebiosynthesisVI, homoserinebiosynthesis: 2, 0
- purinedegradationI(aerobic): 2, 0
- formylTHFbiosynthesisI, formylTHFbiosynthesisII, folatetransformations, methioninebiosynthesisI: 2, 0
- glycolysisI, glycolysisIV(plantcytosol), formaldehydeassimilationIII(dihydroxyacetonecycle), Calvin-Benson-Basshamcycle: 2, 0
- methioninedegradationI(tohomocysteine): 2, 0
- less thanigreater thanSless than/igreater than-adenosyl-L-methioninecycle: 2, 0
- coniferinmetabolism: 2, 0
- glycolysisI, gluconeogenesis, formaldehydeassimilationIII(dihydroxyacetonecycle), Calvin-Benson-Basshamcycle: 2, 0
- purinedegradationIII(anaerobic), purinedegradationII(anaerobic), formateoxidationtoCOless_thansubgreater_than2less_than/subgreater_than: 2, 0
- formateoxidationtoCOless thansubgreater than2less than/subgreater than: 2, 0
- sucrosebiosynthesis, glycogendegradationI, glycogendegradationII, starchbiosynthesis, starchdegradation, GDP-glucosebiosynthesis, sucrosedegradationIII, glucoseandglucose-1-phosphatedegradation: 2, 0
- glycogendegradationII: 2, 0
- Rubiscoshunt, glycolysisI, glycolysisIV(plantcytosol): 2, 0
- isoleucinebiosynthesisI(fromthreonine), isoleucinebiosynthesisIV, isoleucinedegradationI, isoleucinedegradationII: 2, 0
- isoleucinedegradationII: 2, 0
- ureacycle, citrulline-nitricoxidecycle, argininebiosynthesisIII, argininebiosynthesisIV, argininebiosynthesisI, argininebiosynthesisII(acetylcycle): 2, 0
- citrulline-nitricoxidecycle: 2, 0
- tyrosinebiosynthesisIII: 2, 0
- gluconeogenesis, C4photosyntheticcarbonassimilationcycle: 2, 0
- aerobicrespiration--electrondonorIII, aerobicrespiration--electrondonorII, superpathwayofglyoxylatecycle, TCAcyclevariationIII(eukaryotic), TCAcyclevariationIV: 2, 0
- superpathwayofglycolysis,pyruvatedehydrogenase,TCA,andglyoxylatebypass, pyruvatefermentationtoacetateII: 2, 0
- andglyoxylatebypass: 2, 0
- TCA cycle I (prokaryotic): 2, 0
- pyruvatedehydrogenase: 2, 0
- superpathwayofglycolysis: 2, 0
- pyruvatefermentationtoacetateII: 2, 0
- UDP-D-xylosebiosynthesis: 2, 0
- CDP-diacylglycerolbiosynthesisI: 2, 0
- prolinebiosynthesisI, prolinebiosynthesisIII, prolinebiosynthesisII(fromarginine), argininedegradationVI(arginase2pathway): 2, 0
- ascorbateglutathionecycle, glutathioneredoxreactionsI, glutathioneredoxreactionsII: 2, 0
- glutathioneredoxreactionsII: 2, 0
- GDP-mannosebiosynthesisI, glycolysisI, gluconeogenesis, starchbiosynthesis, sucrosedegradationIII, sorbitolbiosynthesisI, GDP-mannosebiosynthesisII: 2, 0
- sorbitolbiosynthesisI: 2, 0
- triacylglycerolbiosynthesis: 2, 0
- glycolysisI, gluconeogenesis, glycolysisIV(plantcytosol), formaldehydeassimilationIII(dihydroxyacetonecycle): 2, 0
- threoninebiosynthesisfromhomoserine: 2, 0
- citrullinedegradation: 2, 0
- glycogendegradationI, trehalosedegradationII(trehalase), glycolysisIII, GDP-glucosebiosynthesis, trehalosedegradationV, glucoseandglucose-1-phosphatedegradation: 2, 0
- trehalosedegradationII(trehalase): 2, 0
- glycolysisIII: 2, 0
- trehalosedegradationV: 2, 0
- leucinedegradationI, leucinebiosynthesis, leucinedegradationIII: 2, 0
- leucinedegradationIII: 2, 0
- valinedegradationI, valinedegradationII, valinebiosynthesis: 2, 0
- valinedegradationII: 2, 0
- glycolysisI, glycolysisIV(plantcytosol): 2, 0
- oxidativeethanoldegradationIII, oxidativeethanoldegradationI: 2, 0
- oxidativeethanoldegradationIII, oxidativeethanoldegradationI, acetateconversiontoacetyl-CoA: 2, 0
- acetateconversiontoacetyl-CoA: 2, 0
- phosphatidylethanolaminebiosynthesisII: 2, 0
- homocysteineandcysteineinterconversion: 2, 0
- prolinebiosynthesisI, citrullinebiosynthesis, prolinebiosynthesisIII, prolinebiosynthesisII(fromarginine), argininedegradationI(arginasepathway), argininedegradationVI(arginase2pathway): 2, 0
- Lysophosphatidylcholinebiosynthesis: 2, 0
- monogalactosyldiacylglycerolbiosynthesis: 2, 0
- cholinebiosynthesisI, phosphatidylcholinebiosynthesisII, phosphatidylcholinebiosynthesisIV: 1, 0
- phosphatidylcholinebiosynthesisIV: 1, 0
- polyhydroxybutyratebiosynthesis, mevalonatepathway: 1, 0
- mevalonatepathway: 1, 0
- polyhydroxybutyratebiosynthesis: 1, 0
- glycinebiosynthesisIII: 1, 0
- fructandegradation: 1, 0
- glycolateandglyoxylatedegradationII, glyoxylatecycle: 1, 0
- glycolateandglyoxylatedegradationII: 1, 0
- ureadegradationII: 1, 0
- tetrapyrrolebiosynthesisI, tRNAchargingpathway: 1, 0
- tetrapyrrolebiosynthesisI: 1, 0
- isoleucinebiosynthesisI(fromthreonine), hypoglycinbiosynthesis: 1, 0
- hypoglycinbiosynthesis: 1, 0
- GDP-mannosebiosynthesisI, colanicacidbuildingblocksbiosynthesis, D-mannosedegradation, ascorbatebiosynthesisI(L-galactosepathway), mannitoldegradationII, GDP-mannosemetabolism, GDP-mannosebiosynthesisII: 1, 0
- mannitoldegradationII: 1, 0
- D-mannosedegradation: 1, 0
- vitaminEbiosynthesis, tyrosinedegradationI: 1, 0
- vitaminEbiosynthesis: 1, 0
- nitratereductionII(assimilatory), nitratereductionVI(assimilatory): 1, 0
- ureacycle, citrullinebiosynthesis, argininedegradationI(arginasepathway), argininedegradationVII(arginase3pathway), argininedegradationVI(arginase2pathway): 1, 0
- argininedegradationVII(arginase3pathway): 1, 0
- prolinedegradationII: 1, 0
- uratebiosynthesis, guanosinenucleotidesless_thanigreater_thandenovoless_than/igreater_thanbiosynthesis, purinedegradationI(aerobic), salvagepathwaysofpurinenucleosidesII(plant): 1, 0
- uratebiosynthesis: 1, 0
- GDP-mannosebiosynthesisI, colanicacidbuildingblocksbiosynthesis, ascorbatebiosynthesisI(L-galactosepathway), GDP-mannosemetabolism, GDP-mannosebiosynthesisII: 1, 0
- methioninedegradationI(tohomocysteine), less_thanigreater_thanSless_than/igreater_than-adenosyl-L-methioninecycle: 1, 0
- pyruvatefermentationtoethanolII, oxidativeethanoldegradationI: 1, 0
- pyruvatefermentationtoethanolII: 1, 0
- methioninedegradationI(tohomocysteine), S-adenosylmethioninebiosynthesis, ethylenebiosynthesisfrommethionine, less_thanigreater_thanSless_than/igreater_than-adenosyl-L-methioninecycle, 2'-deoxymugineicacidphytosiderophorebiosynthesis: 1, 0
- 2'-deoxymugineicacidphytosiderophorebiosynthesis: 1, 0
- S-adenosylmethioninebiosynthesis: 1, 0
- ethylenebiosynthesisfrommethionine: 1, 0
- TCAcyclevariationIII(eukaryotic), TCAcyclevariationIV: 1, 0
- L-cysteinedegradationII: 1, 0
- gluconeogenesis, superpathwayofglyoxylatecycle: 1, 0
- phenylalaninebiosynthesisII, tyrosinebiosynthesisII, tyrosinebiosynthesisIII: 1, 0
- cellulosebiosynthesis: 1, 0
- sulfatereductionI(assimilatory), sulfatereductionIII(dissimilatory), sulfiteoxidationIII, sulfatereductionII(assimilatory), sulfateactivationforsulfonation: 1, 0
- sulfatereductionI(assimilatory): 1, 0
- sulfatereductionIII(dissimilatory): 1, 0
- sulfateactivationforsulfonation: 1, 0
- sulfiteoxidationIII: 1, 0
- asparaginedegradationI: 1, 0
- Cholinebiosynthesis: 1, 0
- glycolateandglyoxylatedegradationI, photorespiration: 1, 0
- glycolateandglyoxylatedegradationI: 1, 0
- formylTHFbiosynthesisI, folatetransformations: 1, 0
- citrullinebiosynthesis, prolinebiosynthesisIII, prolinebiosynthesisII(fromarginine), argininebiosynthesisIV, argininedegradationI(arginasepathway), argininedegradationVI(arginase2pathway): 1, 0
- CDP-diacylglycerolbiosynthesisI, CDP-diacylglycerolbiosynthesisII: 1, 0
- PCbiosynthesis: 1, 0
- formylTHFbiosynthesisI, formylTHFbiosynthesisII, folatetransformations, purinedegradationIII(anaerobic), purinedegradationII(anaerobic), folatepolyglutamylationI, formaldehydeoxidationV(tetrahydrofolatepathway): 1, 0
- sucrosebiosynthesis, colanicacidbuildingblocksbiosynthesis, galactosedegradationII, UDP-galactosebiosynthesis(salvagepathwayfromgalactoseusingUDP-glucose), glycogenbiosynthesisII(fromUDP-D-Glucose), sucrosedegradationIII: 1, 0
- glycogenbiosynthesisII(fromUDP-D-Glucose): 1, 0
- UDP-galactosebiosynthesis(salvagepathwayfromgalactoseusingUDP-glucose): 1, 0
- PEbiosynthesis: 1, 0
- leucinedegradationI, mevalonatedegradation: 1, 0
- mevalonatedegradation: 1, 0
- formylTHFbiosynthesisI, tetrahydrofolatebiosynthesisII, formylTHFbiosynthesisII, tetrahydrofolatebiosynthesisI: 1, 0
- tetrahydrofolatebiosynthesisII: 1, 0
- CDP-diacylglycerolbiosynthesisI, triacylglycerolbiosynthesis: 1, 0
- glycinebiosynthesisIV: 1, 0
- cholinebiosynthesisI, phosphatidylcholinebiosynthesisII: 1, 0
- pentosephosphatepathway(non-oxidativebranch), Rubiscoshunt, formaldehydeassimilationIII(dihydroxyacetonecycle): 1, 0
- 5-aminoimidazoleribonucleotidebiosynthesisII, tetrahydrofolatebiosynthesisI: 1, 0
- sucrosedegradationIII, sucrosedegradationI: 1, 0
- sucrosedegradationI: 1, 0
- UDP-D-xylosebiosynthesis, colanicacidbuildingblocksbiosynthesis, galactosedegradationII: 1, 0
- glutamatedegradationIV, glutamatedependentacidresistance: 1, 0
- glutamatedependentacidresistance: 1, 0
- formylTHFbiosynthesisI, formylTHFbiosynthesisII, folatetransformations, photorespiration: 1, 0
- asparaginebiosynthesisII: 1, 0
- glutamatebiosynthesisV, ammoniaassimilationcycleII: 1, 0
- glutamatebiosynthesisV: 1, 0
- prolinebiosynthesis: 1, 0
- thioredoxinpathway: 1, 0
- xylanbiosynthesis: 1, 0
- PRPPbiosynthesisI: 1, 0
- formylTHFbiosynthesisI, formylTHFbiosynthesisII, folatetransformations: 1, 0
- cholinebiosynthesisIII, phosphatidylcholinebiosynthesisI, phosphatidylcholinebiosynthesisII: 1, 0
- phosphatidylcholinebiosynthesisI: 1, 0
- cholinebiosynthesisIII: 1, 0
- phenylalaninebiosynthesisI, phenylalaninebiosynthesisII, tyrosinebiosynthesisI, tyrosinebiosynthesisII, tyrosinebiosynthesisIII: 1, 0
- phenylalaninebiosynthesisI: 1, 0
- glutamatebiosynthesisIV, ammoniaassimilationcycleII: 1, 0
- glutamatebiosynthesisIV: 1, 0
- formylTHFbiosynthesisI, formylTHFbiosynthesisII, folatetransformations, purinedegradationIII(anaerobic), purinedegradationII(anaerobic), tetrahydrofolatebiosynthesisI, formaldehydeoxidationV(tetrahydrofolatepathway): 1, 0
- tyrosinedegradationIII, tyrosinebiosynthesisI: 1, 0
- tyrosinedegradationIII: 1, 0
- threoninebiosynthesisfromhomoserine, methioninebiosynthesisII: 1, 0
- chlorophyllcycle, chlorophyllless_thanigreater_thanaless_than/igreater_thanbiosynthesisI: 1, 0
- chlorophyllless thanigreater thanaless than/igreater thanbiosynthesisI: 1, 0
- gluconeogenesis, C4photosyntheticcarbonassimilationcycle, TCAcyclevariationIV: 1, 0
- citrullinedegradation, ureacycle, citrullinebiosynthesis, prolinebiosynthesisII(fromarginine), argininebiosynthesisIV, argininebiosynthesisI, argininebiosynthesisII(acetylcycle): 1, 0
- sulfiteoxidationIV: 1, 0
- pentosephosphatepathway(non-oxidativebranch), Rubiscoshunt, formaldehydeassimilationIII(dihydroxyacetonecycle), Calvin-Benson-Basshamcycle: 1, 0
- Fe(III)-reductionandFe(II)transport: 1, 0
- formylTHFbiosynthesisI, formylTHFbiosynthesisII: 1, 0
- acetyl-CoAbiosynthesis(fromcitrate): 1, 0
- purinedegradationI(aerobic), salvagepathwaysofpurinenucleosidesII(plant): 1, 0
- prolinebiosynthesisI, citrullinebiosynthesis: 1, 0
- 4-hydroxyphenylpyruvatebiosynthesis, tyrosinedegradationI: 1, 0
- 4-hydroxyphenylpyruvatebiosynthesis: 1, 0
- less_thanigreater_thanmyoless_than/igreater_than-inositolbiosynthesis, lipid-independentphytatebiosynthesis: 1, 0
- lipid-independentphytatebiosynthesis: 1, 0
- galactosedegradationII, sucrosedegradationIII: 1, 0
- phosphatidylethanolaminebiosynthesisII, cholinebiosynthesisI: 1, 0
- methioninebiosynthesisI, methioninebiosynthesisII, homocysteineandcysteineinterconversion: 1, 0
- formylTHFbiosynthesisI, formylTHFbiosynthesisII, folatetransformations, purinedegradationII(anaerobic), formaldehydeoxidationV(tetrahydrofolatepathway): 1, 0
- Triacylglycerolbiosynthesis: 1, 0
- digalactosyldiacylglycerolbiosynthesis: 1, 0
- Lysophosphatidylglycerolbiosynthesis: 1, 0
- Phosphatidylinositolbiosynthesis: 1, 0

Biomass reaction Biomass_tx: 0.226147 pGLU + 0.385554 pASP + 0.207132 pTYR + 0.167373 pHIS + 0.145426 pILE + 0.142032 pMET + 0.33684 pSER + 0.236522 pTHR + 0.58 Mg + 0.00534007 pLEU + 0.158572 pVAL + 0.230941 pGLY + 0.88 Ca + 0.198098 pPHE + 0.232604 pALA + 0.144716 pASN + 0.177173 pARG + 0.341537 pLYS + 0.132549 pGLN + 1.8 K =>

Biomass reaction AraCoreBiomass: 0.348854 sGLN + 0.00569181 sFUM + 0.0936481 sASP + 0.108684 pMET + 0.244231 pASP + 1.8 K + 0.263721 sCIT + 0.0787758 pHIS + 0.737378 Starch + 0.164931 pILE + 0.206566 pTHR + 0.364526 pSER + 0.359404 pLEU + 0.312042 pVAL + 0.58 Mg + 0.455158 sALA + 0.88 Ca + 0.206566 pGLY + 0.140571 sSUCROSE + 5.24035 Cellulose + 0.237379 pPHE + 0.29439 pGLU + 0.771152 FattyAcid + 1.13494 Xylan + 0.352527 Glycerol + 0.45611 pALA + 0.248709 pARG + 0.256442 pLYS + 0.244231 pASN + 0.29439 pGLN + 0.429659 sMAL + 0.165404 pTYR + 0.0963597 sGABA + 0.066457 sSUC + 0.317162 sGLU =>